1112856.4 (emmamglass/PATHGENN): Valine, leucine and isoleucine degradation
Organism: Mycoplasmoides pneumoniae 309
3 reactions and 1 gene.
The model file names no subsystems; reactions are grouped by the subsystem or pathway that their identifiers have in BiGG, VMH, KEGG or MetaCyc, so a group may be only a fragment of its pathway.
The model names genes by KEGG entries, such as dex:HWD60_13890. These are probably homologs, not this organism's own genes.

1. (S)-3-Hydroxyisobutyryl-CoA hydro-lyase (rxn02949_c), EC 4.2.1.17
   Methacrylyl-CoA + H2O ⇌ (S)-3-Hydroxyisobutyryl-CoA  (cytosol)
   Genes: dex:HWD60_13890

2. Enoyl-Coa Hydratase, 3-Hydroxyisovaleryl-Coa Forming (rxn35541_c), EC 4.2.1.17
   Dimethylacryloyl-CoA + H2O ⇌ 3-Hydroxyisovaleryl-CoA  (cytosol)
   Genes: dex:HWD60_13890

3. Unsaturated Acyl-Coa Hydratase (rxn37861_c), EC 4.2.1.17
   2-methyl-3-hydroxy-butyryl-CoA ⇌ Tiglyl-CoA + H2O  (cytosol)
   Genes: dex:HWD60_13890